One subsystem of AGORA2 Salmonella enterica subsp enterica serovar Heidelberg str 41579, a genome-scale metabolic model of Salmonella enterica subsp enterica serovar Heidelberg str 41579, version 2.01: 38 reactions and 39 genes.

reaction | equation | compartment | EC | gene rule | PMID
R07384 | CMP + 2 H+ + Plasmenylethanolamine ⇌ 1-Alkenyl-2-acylglycerol + CDP-ethanolamine(1-) | cytosol | - | WP_000964138.1 or SEEH1579_RS45670 | -
Ethanolamine ammonia-lyase | Ethanolamine → Acetaldehyde + Ammonium | cytosol | 4.3.1.7 | SEEH1579_RS34395 or (WP_000372343.1 or SEEH1579_RS34400) or (WP_000423763.1 or SEEH1579_RS34710) | -
Ethanolamine phosphorylase | Ethanolamine + phosphate → (2-Aminoethyl)phosphonate + Hydrogen peroxide | cytosol | 4.99.1.- | SEEH1579_RS39685 or SEEH1579_RS41560 | -
glucosamine-1-phosphate N-acetyltransferase | Acetyl-CoA + D-Glucosamine 1-phosphate → N-Acetyl-D-glucosamine 1-phosphate + CoA + H+ | cytosol | 2.3.1.157 | 1124937.3.2706_5_4.peg | -
glutamine synthetase (uaaAgld) | ATP + Ammonium + Undecaprenyl-diphospho-N-acetylmuramoyl-(N-acetylglucosamine)-L-alanyl-D-glutamyl-L-lysyl-D-alanyl-D-alanine → ADP + H+ + phosphate + Undecaprenyl-diphospho-N-acetylmuramoyl-(N-acetylglucosamine)-L-alanyl-D-glutaminyl-L-lysyl-D-alanyl-D-alanine | cytosol | 6.3.1.2 | SEEH1579_RS31765 | -
Hexadecanoyl(palmitoyl)-glycerol-3-phosphate O-acyltransferase | Glycerol 3-phosphate + fa6coa,Iso-C16:0 CoA Isohexadecanoyl-CoA ⇌ 1-hexadecanoyl-sn-glycerol 3-phosphate + CoA | cytosol | - | (SEEH1579_RS43685 or WP_001272784.1) or (SEEH1579_RS45130 and SEEH1579_RS34910) | -
phosphoglucosamine mutase | D-Glucosamine 1-phosphate ⇌ D-Glucosamine 6-phosphate | cytosol | 5.4.2.10 | 1124937.3.2558_3.peg | -
Stearoyl-glycerol-3-phosphate O-acyltransferase | Glycerol 3-phosphate + Stearoyl-CoA (n-C18:0CoA) → 1-octadecanoyl-sn-glycerol 3-phosphate + CoA | cytosol | - | (WP_001272784.1 or SEEH1579_RS43685) or (SEEH1579_RS45130 and SEEH1579_RS34910) | -
Tetradecanoyl-CoA(myristoyl)-glycerol-3-phosphate O-acyltransferase | Glycerol 3-phosphate + Tetradecanoyl-CoA (n-C14:0CoA) ⇌ 1-tetradecanoyl-sn-glycerol 3-phosphate + CoA | cytosol | - | (WP_001272784.1 or SEEH1579_RS43685) or (SEEH1579_RS45130 and SEEH1579_RS34910) | -
dTDP-4-amino-4,6-dideoxy-D-glucose transaminase | dTDP-4-dehydro-6-deoxy-alpha-D-glucose(2-) + L-glutamate → 2-Oxoglutarate + dTDP-4-amino-4,6-dideoxy-D-galactose | cytosol | 2.6.1.59 | SEEH1579_RS37660 | -
dTDP-4-amino-4,6-dideoxy-D-glucose acetyltransferase | Acetyl-CoA + dTDP-4-amino-4,6-dideoxy-D-galactose → CoA + dTDP-4-acetamido-4,6-dideoxy-D-galactose + H+ | cytosol | 2.3.1.210 | SEEH1579_RS37665 | -
DTDP-4-Dehydrorhamnose 3, 5-Epimerase | dTDP-4-dehydro-6-deoxy-alpha-D-glucose(2-) → dTDP-4-dehydro-6-deoxy-L-mannose(2-) | cytosol | 5.1.3.13 | SEEH1579_RS30215 or WP_001519907.1 | -
myristoyl-lipoteichoic acid synthesis (n=24), linked, N-acetylglucosamine substituted | Myristoyllipoteichoic acid (n=24), linked, unsubstituted + 24 UDP-N-acetyl-alpha-D-glucosamine(2-) ⇌ 24 H+ + Myristoyllipoteichoic acid (n=24), linked, N-acetyl-D-glucosamine + 24 UDP | cytosol | 2.7.8.- | SEEH1579_RS37695 | -
palmitoyl-lipoteichoic acid synthesis (n=24), linked, N-acetylglucosamine substituted | Palmitoyllipoteichoic acid (n=24), linked, unsubstituted + 24 UDP-N-acetyl-alpha-D-glucosamine(2-) ⇌ 24 H+ + Palmitoyllipoteichoic acid (n=24), linked, N-acetyl-D-glucosamine + 24 UDP | cytosol | 2.7.8.- | SEEH1579_RS37695 | -
stearoyl-lipoteichoic acid synthesis (n=24), linked, N-acetylglucosamine substituted | Stearoyllipoteichoic acid (n=24), linked, unsubstituted + 24 UDP-N-acetyl-alpha-D-glucosamine(2-) ⇌ 24 H+ + Stearoyllipoteichoic acid (n=24), linked, N-acetyl-D-glucosamine + 24 UDP | cytosol | 2.7.8.- | SEEH1579_RS37695 | -
anteisopentadecanoyl-lipoteichoic acid synthesis (n=24), linked, N-acetylglucosamine substituted | Anteisopentadecanoyllipoteichoic acid (n=24), linked, unsubstituted + 24 UDP-N-acetyl-alpha-D-glucosamine(2-) ⇌ Anteisopentadecanoyllipoteichoic acid (n=24), linked, N-acetyl-D-glucosamine + 24 H+ + 24 UDP | cytosol | 2.7.8.- | SEEH1579_RS37695 | -
anteisoheptadecanoyl-lipoteichoic acid synthesis (n=24), linked, N-acetylglucosamine substituted | Anteisoheptadecanoyllipoteichoic acid (n=24), linked, unsubstituted + 24 UDP-N-acetyl-alpha-D-glucosamine(2-) ⇌ Anteisoheptadecanoyllipoteichoic acid (n=24), linked, N-acetyl-D-glucosamine + 24 H+ + 24 UDP | cytosol | 2.7.8.- | SEEH1579_RS37695 | -
isotetradecanoyl-lipoteichoic acid synthesis (n=24), linked, N-acetylglucosamine substituted | Isotetradecanoyllipoteichoic acid (n=24), linked, unsubstituted + 24 UDP-N-acetyl-alpha-D-glucosamine(2-) ⇌ 24 H+ + Isotetradecanoyllipoteichoic acid (n=24), linked, N-acetyl-D-glucosamine + 24 UDP | cytosol | 2.7.8.- | SEEH1579_RS37695 | -
isopentadecanoyl-lipoteichoic acid synthesis (n=24), linked, N-acetylglucosamine substituted | Isopentadecanoyllipoteichoic acid (n=24), linked, unsubstituted + 24 UDP-N-acetyl-alpha-D-glucosamine(2-) ⇌ 24 H+ + Isopentadecanoyllipoteichoic acid (n=24), linked, N-acetyl-D-glucosamine + 24 UDP | cytosol | 2.7.8.- | SEEH1579_RS37695 | -
isohexadecanoyl-lipoteichoic acid synthesis (n=24), linked, N-acetylglucosamine substituted | Isohexadecanoyllipoteichoic acid (n=24), linked, unsubstituted + 24 UDP-N-acetyl-alpha-D-glucosamine(2-) ⇌ 24 H+ + Isohexadecanoyllipoteichoic acid (n=24), linked, N-acetyl-D-glucosamine + 24 UDP | cytosol | 2.7.8.- | SEEH1579_RS37695 | -
isoheptadecanoyl-lipoteichoic acid synthesis (n=24), linked, N-acetylglucosamine substituted | Isoheptadecanoyllipoteichoic acid (n=24), linked, unsubstituted + 24 UDP-N-acetyl-alpha-D-glucosamine(2-) ⇌ 24 H+ + Isoheptadecanoyllipoteichoic acid (n=24), linked, N-acetyl-D-glucosamine + 24 UDP | cytosol | 2.7.8.- | SEEH1579_RS37695 | -
UDP-N-acetylenolpyruvoylglucosamine reductase | H+ + NADPH + UDP-N-acetyl-3-O-(1-carboxyvinyl)-D-glucosamine → NADP+ + UDP-N-acetylmuramate | cytosol | 1.1.1.158 | SEEH1579_RS39105 or WP_000149795.1 | -
UDP-N-acetylmuramoyl-L-alanine synthetase | L-alanine + ATP + UDP-N-acetylmuramate → ADP + H+ + phosphate + UDP-N-acetylmuramoyl-L-alanine | cytosol | 6.3.2.8 | SEEH1579_RS45690 or (WP_000919206.1 or WP_000167221.1) | -
UDP-N-acetylmuramoyl-L-alanyl-D-glutamate synthetase | ATP + D-Glutamate + UDP-N-acetylmuramoyl-L-alanine → ADP + H+ + phosphate + UDP-N-acetylmuramoyl-L-alanyl-D-glutamate | cytosol | 6.3.2.9 | SEEH1579_RS45675 | -
UDP-N-acetylmuramoyl-L-alanyl-D-glutamate:L-lysine ligase | ATP + L-lysine + UDP-N-acetylmuramoyl-L-alanyl-D-glutamate ⇌ ADP + H+ + phosphate + UDP-N-acetylmuramoyl-L-alanyl-alpha-D-glutamyl-L-lysine | cytosol | - | SEEH1579_RS44405 or WP_001531806.1 | -
UDP-N-acetylmuramoyl-L-alanyl-D-glutamyl-meso-2,6-diaminopimelate synthetase | meso-2,6-Diaminoheptanedioate + ATP + UDP-N-acetylmuramoyl-L-alanyl-D-glutamate → ADP + H+ + phosphate + UDP-N-acetylmuramoyl-L-alanyl-D-gamma-glutamyl-meso-2,6-diaminopimelate | cytosol | 6.3.2.13 | SEEH1579_RS45660 | -
UDP-N-acetylmuramoyl-L-alanyl-D-glutamyl-meso-2,6-diaminopimeloyl-D-alanyl-D-alanine synthetase | D-Alanyl-D-alanine + ATP + UDP-N-acetylmuramoyl-L-alanyl-D-gamma-glutamyl-meso-2,6-diaminopimelate → ADP + H+ + phosphate + UDP-N-acetylmuramoyl-L-alanyl-D-glutamyl-meso-2,6-diaminopimeloyl-D-alanyl-D-alanine | cytosol | 6.3.2.15 | - | -
phospho-N-acetylmuramoyl-pentapeptide-transferase (meso-2,6-diaminopimelate) | Undecaprenyl phosphate + UDP-N-acetylmuramoyl-L-alanyl-D-glutamyl-meso-2,6-diaminopimeloyl-D-alanyl-D-alanine → Undecaprenyl-diphospho-N-acetylmuramoyl-L-alanyl-D-glutamyl-meso-2,6-diaminopimeloyl-D-alanyl-D-alanine + UMP | cytosol | 2.7.8.13 | SEEH1579_RS45670 or WP_000964138.1 | -
UDP-N-acetylglucosamine-N-acetylmuramyl-(pentapeptide)pyrophosphoryl-undecaprenol N-acetylglucosamine transferase | UDP-N-acetyl-alpha-D-glucosamine(2-) + Undecaprenyl-diphospho-N-acetylmuramoyl-L-alanyl-D-glutamyl-meso-2,6-diaminopimeloyl-D-alanyl-D-alanine → H+ + Undecaprenyl-diphospho-N-acetylmuramoyl-(N-acetylglucosamine)-L-ala-D-glu-meso-2,6-diaminopimeloyl-D-ala-D-ala + UDP | cytosol | 2.4.1.227 | WP_000016613.1 or SEEH1579_RS45685 | -
glutamine synthetase (uaagmda) | ATP + Ammonium + Undecaprenyl-diphospho-N-acetylmuramoyl-(N-acetylglucosamine)-L-ala-D-glu-meso-2,6-diaminopimeloyl-D-ala-D-ala → ADP + H+ + phosphate + Undecaprenyl-diphospho-N-acetylmuramoyl-(N-acetylglucosamine)-L-alanyl-D-glutaminyl-meso-2,6-diaminopimeloyl-D-alanyl-D-alanine | cytosol | 6.3.1.2 | SEEH1579_RS31765 | -
Peptidoglycan subunit synthesis | Peptidoglycan polymer (n-1 subunits) + H+ + Undecaprenyl-diphospho-N-acetylmuramoyl-(N-acetylglucosamine)-L-ala-D-glu-meso-2,6-diaminopimeloyl-D-ala-D-ala → Peptidoglycan polymer (n subunits) + CO2 + Undecaprenyl diphosphate | cytosol | - | SEEH1579_RS41635 or SEEH1579_RS46060 | -
undecaprenyl-diphosphatase | H2O + Undecaprenyl diphosphate → H+ + phosphate + Undecaprenyl phosphate | cytosol | 3.6.1.27 | SEEH1579_RS45120 or WP_001281933.1 or WP_001531378.1 | -
UDP-N-acetylglucosamine:undecaprenylphosphate N-acetylglucosamine -1-phosphate transferase | UDP-N-acetyl-alpha-D-glucosamine(2-) + Undecaprenyl phosphate → UMP + Undecaprenyl diphospho N-acetyl-glucosamine | cytosol | 2.7.8.33 | SEEH1579_RS37695 | -
phospho-N-acetylmuramoyl-pentapeptide-transferase (gamma-glutamate) | UDP-N-acetylmuramoyl-L-alanyl-gamma-D-glutamyl-L-lysyl-D-alanyl-D-alanine + Undecaprenyl phosphate → Undecaprenyl-diphospho-N-acetylmuramoyl-L-alanyl-gamma-D-glutamyl-L-lysyl-D-alanyl-D-alanine + UMP | cytosol | 2.7.8.13 | SEEH1579_RS45670 or WP_000964138.1 | -
UDP-N-acetylglucosamine-N-acetylmuramyl-(pentapeptide)pyrophosphoryl-undecaprenol N-acetylglucosamine transferase | Undecaprenyl-diphospho-N-acetylmuramoyl-L-alanyl-gamma-D-glutamyl-L-lysyl-D-alanyl-D-alanine + UDP-N-acetyl-alpha-D-glucosamine(2-) → H+ + Undecaprenyl-diphospho-N-acetylmuramoyl-(N-acetylglucosamine)-L-alanyl-gamma-D-glutamyl-L-lysyl-D-alanyl-D-alanine + UDP | cytosol | 2.4.1.227 | SEEH1579_RS45685 or WP_000016613.1 | -
glutamine synthetase (uaaGgla) | ATP + Ammonium + Undecaprenyl-diphospho-N-acetylmuramoyl-(N-acetylglucosamine)-L-alanyl-gamma-D-glutamyl-L-lysyl-D-alanyl-D-alanine → ADP + H+ + phosphate + Undecaprenyl-diphospho-N-acetylmuramoyl-(N-acetylglucosamine)-L-alanyl-D-isoglutaminyl-L-lysyl-D-alanyl-D-alanine | cytosol | 6.3.1.2 | SEEH1579_RS31765 | -
Undecaprenyl diphosphate synthase | Farnesyl diphosphate + 8 Isopentenyl diphosphate → 8 Diphosphate + Undecaprenyl diphosphate | cytosol | 2.5.1.31 | SEEH1579_RS46210 | -
URFGTT | 2-Octaprenyl-6-methoxy-1,4-benzoquinone + S-Adenosyl-L-methionine → 2-Octaprenyl-3-methyl-6-methoxy-1,4-benzoquinone + S-Adenosyl-L-homocysteine + H+ | cytosol | 2.1.1.- | 1124937.3.2614_13.peg | -

Genes: SEEH1579_RS37695, SEEH1579_RS44405, WP_001531806.1, WP_000964138.1, SEEH1579_RS45670, SEEH1579_RS34395, WP_000372343.1, SEEH1579_RS34400, WP_000423763.1, SEEH1579_RS34710, SEEH1579_RS39685, SEEH1579_RS41560, 1124937.3.2706_5_4.peg, SEEH1579_RS31765, SEEH1579_RS43685, WP_001272784.1, SEEH1579_RS45130, SEEH1579_RS34910, SEEH1579_RS41635, SEEH1579_RS46060, 1124937.3.2558_3.peg, SEEH1579_RS37665, SEEH1579_RS37660, SEEH1579_RS30215, WP_001519907.1, SEEH1579_RS45660, SEEH1579_RS45685, WP_000016613.1, SEEH1579_RS45675, SEEH1579_RS45690, WP_000919206.1, WP_000167221.1, SEEH1579_RS39105, WP_000149795.1, SEEH1579_RS45120, WP_001281933.1, WP_001531378.1, SEEH1579_RS46210, 1124937.3.2614_13.peg

Subsystem: Cell wall biosynthesis